O-glycan degradation in Pseudomonas aeruginosa AH16
Subsystem of AGORA2 Pseudomonas aeruginosa AH16, a genome-scale metabolic model of Pseudomonas aeruginosa AH16, version 2.01. It holds 5 reactions and 2 genes.
Reactions are grouped by the subsystem they have in other AGORA2 strains.

1. GD1b synthase (GD1BS)
   CMP-N-acetyl-beta-neuraminate(2-) + ganglioside GM1 <=> CMP + GD1b + H+  (cytoplasm)
   Genes: B223_RS0129410

2. GD2 synthase (GD2S)
   N-Acetyl-D-galactosaminyl-1,4-beta-N-acetylneuraminyl-2,3-alpha-D- galactosyl-1,4-beta-D-glucosylceramide + CMP-N-acetyl-beta-neuraminate(2-) <=> CMP + GD2 + H+  (cytoplasm)
   Genes: B223_RS0129410

3. GQ1 synthase (GQ1S)
   CMP-N-acetyl-beta-neuraminate(2-) + GT1a <=> CMP + GQ1 + H+  (cytoplasm)
   Genes: B223_RS0129410

4. GT1b synthase (GT1BS)
   CMP-N-acetyl-beta-neuraminate(2-) + N-acetylneuraminosyl-D-galactosyl-N-acetyl-D-galactosaminyl-(N-acetylneuraminosyl)-D-galactosyl-D-glucosylceramide dianion <=> CMP + GT1b + H+  (cytoplasm)
   Genes: B223_RS0129410

5. Sialidase, Cytosol (Neu2) (NEU23)
   GT1b + H2O => N-acetylneuraminate + GD1b  (cytoplasm)
   Genes: WP_003113557.1